Path2Models BMID000000140956: Glycerolipid metabolism
Organism: Pseudomonas mendocina (strain NK-01)
11 reactions and 21 genes.
The model assigns no subsystems; reactions are grouped by the KEGG pathway of their KEGG reaction, so a group may be only a fragment of its pathway. Arrows are two-way because the pipeline did not curate directions.

1. ATP:(R)-glycerate 3-phosphotransferase, EC 2.7.1.31
   H(+) + 3-phospho-D-glycerate + ADP ⇌ D-glycerate + ATP  (intracellular)
   Genes: MDS_1496 or MetaCyc_GIWS_1509_MONOMER

2. triacylglycerol acylhydrolase, EC 3.1.1.3, 3.1.1.34, 3.1.1.79
   H2O + a triacylglycerol ⇌ H(+) + 1,2-diacyl-sn-glycerol + fatty acid anion  (intracellular)
   Genes: MDS_2672 or MetaCyc_GIWS_2705_MONOMER

3. 1,2-diacyl-sn-glycerol acylhydrolase, EC 3.1.1.-, 3.1.1.3, 3.1.1.79
   H2O + 1,2-diacyl-sn-glycerol ⇌ H(+) + a monoacylglycerol + fatty acid anion  (intracellular)
   Genes: MDS_2672

4. 1-acylglycerol acylhydrolase, EC 3.1.1.23, 3.1.1.79
   H2O + a monoacylglycerol ⇌ H(+) + fatty acid anion + alditol  (intracellular)

5. ATP:glycerol 3-phosphotransferase, EC 2.7.1.30
   H(+) + sn-glycerol 3-phosphate(2-) + ADP ⇌ ATP + alditol  (intracellular)
   Genes: MDS_3670 or MetaCyc_GIWS_3722_MONOMER

6. sn-glycerol-3-phosphate phosphohydrolase, EC 3.1.3.21
   H2O + sn-glycerol 3-phosphate(2-) ⇌ alditol + phosphate  (intracellular)
   Genes: MDS_3670

7. ATP:1,2-diacylglycerol 3-phosphotransferase, EC 2.7.1.107
   H(+) + a 1,2-diacylglycerol-3-phosphate + ADP ⇌ ATP + 1,2-diacyl-sn-glycerol  (intracellular)
   Genes: MDS_1325 or MDS_2286 or MetaCyc_GIWS_1335_MONOMER or MetaCyc_GIWS_2314_MONOMER

8. 1,2-diacyl-sn-glycerol 3-phosphate phosphohydrolase, EC 3.1.3.4, 3.1.3.81
   1,2-diacyl-sn-glycerol + phosphate ⇌ a 1,2-diacylglycerol-3-phosphate + H2O  (intracellular)
   Genes: MDS_1325 or MDS_2286

9. acyl-CoA:1-acyl-sn-glycerol-3-phosphate 2-O-acyltransferase, EC 2.3.1.51
   a 1,2-diacylglycerol-3-phosphate + CoA ⇌ 1-acyl-sn-glycerol 3-phosphate + acyl-CoA  (intracellular)
   Genes: MDS_0039 or MDS_1177 or MDS_2122 or MDS_3092 or MetaCyc_GIWS_2147_MONOMER

10. acyl-CoA:sn-glycerol-3-phosphate 1-O-acyltransferase, EC 2.3.1.15
   CoA + 1-acyl-sn-glycerol 3-phosphate ⇌ acyl-CoA + sn-glycerol 3-phosphate(2-)  (intracellular)
   Genes: MDS_1680 or MDS_3360 or MDS_4362 or MetaCyc_GIWS_1693_MONOMER or MetaCyc_GIWS_3411_MONOMER or MetaCyc_GIWS_4431_MONOMER

11. acyl-CoA:1,2-diacyl-sn-glycerol O-acyltransferase, EC 2.3.1.20
   CoA + a triacylglycerol ⇌ acyl-CoA + 1,2-diacyl-sn-glycerol  (intracellular)
   Genes: MDS_2672